1496.3074.PATRIC.KEGGprot.bhi (csbl/cdifficile_diet_interactions): Phenylpropanoid biosynthesis
Organism: an organism or community that the file does not name
4 reactions and 4 genes.
The model file names no subsystems; reactions are grouped by the subsystem or pathway that their identifiers have in BiGG, VMH, KEGG or MetaCyc, so a group may be only a fragment of its pathway.
Identifiers like now:GBF35_11770 are KEGG genes, often of other species, which seem to stand in for this genome's matching genes.

1. Beta-D-Glucosyl-2-Coumarinate Glucohydrolase (rxn33569_c), EC 3.2.1.21
   beta-D-Glucosyl-2-coumarinate + H2O <-> 2-Coumarinate + beta-D-Glucose  (cytosol)
   Genes: now:GBF35_11770 or noa:BKM31_32915

2. phenylacrylic acid decarboxylase (rxn02118_c), EC 4.1.1.-
   4-Coumarate + H+ -> 4-Vinylphenol + CO2  (cytosol)
   Genes: din:Selin_2041

3. rxn02415 (rxn02415_c), EC 4.1.1.-
   Caffeate + H+ -> 3,4-Dihydroxystyrene + CO2  (cytosol)
   Genes: din:Selin_2041

4. S-Adenosyl-L-Methionine:Caffeoyl-Coa 3-O-Methyltransferase (rxn33703_c), EC 2.1.1.104
   5-Hydroxyferuloyl-CoA + S-Adenosyl-L-methionine <-> Sinapoyl-CoA + S-Adenosyl-homocysteine + H+  (cytosol)
   Genes: bce:BC4378

Genes: now:GBF35_11770, noa:BKM31_32915, din:Selin_2041, bce:BC4378